CA2 (SystemsBioinformatics/pub-data): Fatty Acid Degradation
Organism: Lactiplantibacillus plantarum WCFS1
3 reactions and 1 gene.
The model file names no subsystems; reactions are grouped by the subsystem or pathway that their identifiers have in BiGG, VMH, KEGG or MetaCyc, so a group may be only a fragment of its pathway.

1. Acyl-CoA dehydrogenase (butanoyl-CoA) (R_ACOAD1), EC 1.3.99.2
   H+ + Nicotinamide adenine dinucleotide - reduced + Crotonoyl-CoA => Nicotinamide adenine dinucleotide + Butanoyl-CoA  (cytosol)
   Genes: lp_0163
   Note: BioCyc: META:RXN-12558
BioPath Reaction: RXN00780
MetaNetX (MNX) Equation: MNXR410
KEGG Reaction: R01171

2. Fatty acid  CoA ligase  tetradecanoate (R_FACOAL140)
   ATP + Coenzyme A + Tetradecanoate (n-C14:0) => AMP + Diphosphate + Tetradecanoyl-CoA (n-C14:0CoA)  (cytosol)
   Note: RHEA: 33619;33620;33621;33622
MetaNetX (MNX) Equation: MNXR1998

3. Fatty acid  CoA ligase  octadecanoate (R_FACOAL180_2), EC 6.2.1.3
   ATP + Coenzyme A + Octadecanoate (n-C18:0) => AMP + Diphosphate + Stearyl CoA n C180CoA  (cytosol)